One subsystem of CS_bin_22_pep (JianfengLiu1/Biohydrogen_GEMs_iMeta), a genome-scale metabolic model of an organism or community that the file does not name: 65 reactions and 21 genes.
The model file names no subsystems; reactions are grouped by the subsystem or pathway that their identifiers have in BiGG, VMH, KEGG or MetaCyc, so a group may be only a fragment of its pathway.

1. Adenosine deaminase, EC 3.5.4.4
   Adenosine + H2O + H+ → Inosine + Ammonium  (cytosol)
   Genes: CS_bin_22_GM000909

2. Insosine kinase, EC 2.7.1.73
   ATP + Inosine → ADP + H+ + IMP  (cytosol)

3. Purine-nucleoside phosphorylase (Inosine), EC 2.4.2.1, 2.4.2.15
   Inosine + Phosphate ⇌ Hypoxanthine + Alpha-D-Ribose 1-phosphate  (cytosol)
   Genes: CS_bin_22_GM000496

4. Hypoxanthine phosphoribosyltransferase (Hypoxanthine), EC 2.4.2.8
   Hypoxanthine + 5-Phospho-alpha-D-ribose 1-diphosphate → IMP + Diphosphate  (cytosol)
   Genes: CS_bin_22_GM001045

5. Purine-nucleoside phosphorylase (Deoxyinosine), EC 2.4.2.1, 2.4.2.4
   Deoxyinosine + Phosphate ⇌ 2-Deoxy-D-ribose 1-phosphate + Hypoxanthine  (cytosol)
   Genes: CS_bin_22_GM000496

6. Deoxyuridine phosphorylase, EC 2.4.2.1, 2.4.2.2, 2.4.2.3, 2.4.2.4
   Deoxyuridine + Phosphate ⇌ 2-Deoxy-D-ribose 1-phosphate + Uracil  (cytosol)
   Genes: CS_bin_22_GM000496

7. Purine-nucleoside phosphorylase (Deoxyadenosine), EC 2.4.2.1
   Deoxyadenosine + Phosphate ⇌ 2-Deoxy-D-ribose 1-phosphate + Adenine  (cytosol)
   Genes: CS_bin_22_GM000496

8. Purine-nucleoside phosphorylase (Deoxyguanosine), EC 2.4.2.1, 2.4.2.4
   Deoxyguanosine + Phosphate ⇌ 2-Deoxy-D-ribose 1-phosphate + Guanine  (cytosol)
   Genes: CS_bin_22_GM000496

9. Guanine phosphoribosyltransferase, EC 2.4.2.22, 2.4.2.7, 2.4.2.8
   Guanine + 5-Phospho-alpha-D-ribose 1-diphosphate → GMP + Diphosphate  (cytosol)
   Genes: CS_bin_22_GM001045

10. Purine-nucleoside phosphorylase (Guanosine), EC 2.4.2.1, 2.4.2.15
   Guanosine + Phosphate ⇌ Guanine + Alpha-D-Ribose 1-phosphate  (cytosol)
   Genes: CS_bin_22_GM000496

11. Purine-nucleoside phosphorylase (Adenosine), EC 2.4.2.1
   Adenosine + Phosphate ⇌ Adenine + Alpha-D-Ribose 1-phosphate  (cytosol)
   Genes: CS_bin_22_GM000496

12. Purine-nucleoside phosphorylase (Xanthosine), EC 2.4.2.-, 2.4.2.1
   Phosphate + Xanthosine ⇌ Alpha-D-Ribose 1-phosphate + Xanthine  (cytosol)
   Genes: CS_bin_22_GM000496

13. Pyrimidine-nucleoside phosphorylase (uracil), EC 2.4.2.2, 2.4.2.3
   Phosphate + Uridine ⇌ Alpha-D-Ribose 1-phosphate + Uracil  (cytosol)

14. Uracil phosphoribosyltransferase, EC 2.4.2.9
   5-Phospho-alpha-D-ribose 1-diphosphate + Uracil → Diphosphate + UMP  (cytosol)
   Genes: CS_bin_22_GM000410

15. UMP kinase, EC 2.7.4.14, 2.7.4.22, 2.7.4.4
   ATP + UMP ⇌ ADP + UDP  (cytosol)

16. Adenosine kinase, EC 2.7.1.20, 2.7.1.74
   Adenosine + ATP → ADP + AMP + H+  (cytosol)
   Genes: CS_bin_22_GM000233

17. ATP amine hydrolysis (spontaneous), EC 3.5.4.17, 3.5.4.18
   ATP + H2O + H+ → ITP + Ammonium  (cytosol)
   Genes: none (spontaneous)

18. Adentylate kinase (ITP)
   AMP + ITP ⇌ ADP + IDP  (cytosol)

19. Nucleoside-triphosphatase (ITP), EC 3.6.1.5
   H2O + ITP → H+ + IDP + Phosphate  (cytosol)
   Genes: CS_bin_22_GM000607

20. Nucleoside triphosphate pyrophosphorylase (itp), EC 3.6.1.-, 3.6.1.8, 3.6.1.9
   H2O + ITP → H+ + IMP + Diphosphate  (cytosol)
   Genes: CS_bin_22_GM000461

21. ATP:cytidine 5'-phosphotransferase, EC 2.7.1.213, 2.7.1.48
   ATP + Cytidine → ADP + CMP + H+  (cytosol)
   Genes: CS_bin_22_GM000271 or CS_bin_22_GM000573

22. Cytidine kinase (GTP), EC 2.7.1.213, 2.7.1.48
   Cytidine + GTP → CMP + GDP + H+  (cytosol)
   Genes: CS_bin_22_GM000271 or CS_bin_22_GM000573

23. Deoxyadenosine deaminase, EC 3.5.4.4
   Deoxyadenosine + H2O + H+ → Deoxyinosine + Ammonium  (cytosol)
   Genes: CS_bin_22_GM000909

24. Deoxycytidine deaminase, EC 3.5.4.5
   Deoxycytidine + H2O + H+ → Deoxyuridine + Ammonium  (cytosol)
   Genes: CS_bin_22_GM000024

25. Deoxyuridine kinase (ATP:Deoxyuridine), EC 2.7.1.145, 2.7.1.21
   ATP + Deoxyuridine → ADP + DUMP + H+  (cytosol)
   Genes: CS_bin_22_GM000493

26. Uridylate kinase (dUMP), EC 2.7.4.13, 2.7.4.4, 2.7.4.9
   ATP + DUMP ⇌ ADP + DUDP  (cytosol)

27. Nucleoside-diphosphate kinase (ATP:dUDP), EC 2.7.4.6
   ATP + DUDP ⇌ ADP + DUTP  (cytosol)
   Genes: CS_bin_22_GM001036

28. DUTP diphosphatase, EC 3.6.1.-, 3.6.1.23, 3.6.1.9
   DUTP + H2O → DUMP + H+ + Diphosphate  (cytosol)
   Genes: CS_bin_22_GM000461 or CS_bin_22_GM000522

29. Diguanylate cyclase
   2 GTP → Cyclic diguanosine monophosphate + 2 Diphosphate  (cytosol)
   Genes: CS_bin_22_GM000431

30. Guanylate cyclase, EC 4.6.1.1, 4.6.1.2
   GTP → 3',5'-Cyclic GMP + Diphosphate  (cytosol)
   Genes: CS_bin_22_GM000119

31. 3',5'-cyclic-nucleotide phosphodiesterase, EC 3.1.4.17, 3.1.4.35
   3',5'-Cyclic GMP + H2O → GMP + H+  (cytosol)
   Genes: CS_bin_22_GM000431

32. Linear diguanylate phosphodiesterase
   5-Phosphoguanylyl(3->5)guanosine + H2O → 2 GMP + H+  (cytosol)

33. Nucleoside diphosphatase  GDP, EC 3.6.1.42, 3.6.1.5, 3.6.1.6
   GDP + H2O → GMP + H+ + Phosphate  (cytosol)
   Genes: CS_bin_22_GM001009

34. Nucleoside diphosphatase  UDP, EC 3.1.3.2, 3.6.1.5, 3.6.1.6, 3.6.1.9
   H2O + UDP → H+ + Phosphate + UMP  (cytosol)
   Genes: CS_bin_22_GM001009

35. Nucleoside-diphosphate kinase (ATP:GDP), EC 2.7.4.6
   ATP + GDP ⇌ ADP + GTP  (cytosol)
   Genes: CS_bin_22_GM001036

36. Nucleoside-diphosphate kinase (ATP:UDP), EC 2.7.4.6
   ATP + UDP ⇌ ADP + UTP  (cytosol)
   Genes: CS_bin_22_GM001036

37. Nucleoside triphosphate pyrophosphorylase (utp), EC 3.6.1.8, 3.6.1.9
   H2O + UTP → H+ + Diphosphate + UMP  (cytosol)
   Genes: CS_bin_22_GM000461

38. Nucleoside-diphosphate kinase (ATP:dGDP), EC 2.7.4.6
   ATP + DGDP ⇌ ADP + DGTP  (cytosol)
   Genes: CS_bin_22_GM001036

39. Nucleoside triphosphate pyrophosphorylase (dgtp), EC 3.6.1.-, 3.6.1.19, 3.6.1.9
   DGTP + H2O → DGMP + H+ + Diphosphate  (cytosol)
   Genes: CS_bin_22_GM000461

40. 5'-nucleotidase (dGMP), EC 3.1.3.5, 3.1.3.89
   DGMP + H2O → Deoxyguanosine + Phosphate  (cytosol)

41. Nucleoside-diphosphate kinase (ATP:dCDP), EC 2.7.4.6
   ATP + DCDP ⇌ ADP + DCTP  (cytosol)
   Genes: CS_bin_22_GM001036

42. DCTP deaminase, EC 3.5.4.13
   DCTP + H2O + H+ → DUTP + Ammonium  (cytosol)
   Genes: CS_bin_22_GM000024

43. Nucleoside triphosphate pyrophosphorylase (dctp), EC 3.6.1.12, 3.6.1.65, 3.6.1.9
   DCTP + H2O → DCMP + H+ + Diphosphate  (cytosol)
   Genes: CS_bin_22_GM000461

44. Nucleoside-diphosphate kinase (ATP:dADP), EC 2.7.4.6
   ATP + DADP ⇌ ADP + DATP  (cytosol)
   Genes: CS_bin_22_GM001036

45. DATP amine hydrolysis (spontaneous)
   DATP + H2O + H+ → DITP(4-) + Ammonium  (cytosol)
   Genes: none (spontaneous)

46. Nucleoside triphosphate pyrophosphorylase (ditp), EC 3.6.1.-, 3.6.1.66
   DITP(4-) + H2O → DIMP C10H12N4O7P + H+ + Diphosphate  (cytosol)
   Genes: CS_bin_22_GM000461

47. 5'-nucleotidase (dIMP)
   DIMP C10H12N4O7P + H2O → Deoxyinosine + Phosphate  (cytosol)

48. Nucleoside triphosphate pyrophosphorylase (datp), EC 3.6.1.19, 3.6.1.9
   DATP + H2O → DAMP + H+ + Diphosphate  (cytosol)
   Genes: CS_bin_22_GM000461

49. Nicotinate-nucleotide adenylyltransferase, EC 2.7.7.1, 2.7.7.18
   ATP + H+ + Nicotinate D-ribonucleotide ⇌ Deamino-NAD+ + Diphosphate  (cytosol)

50. Nucleoside-triphosphatase (GTP), EC 3.6.1.15, 3.6.1.5, 3.6.5.1, 3.6.5.2, 3.6.5.3, 3.6.5.4, 3.6.5.5, 3.6.5.6
   GTP + H2O → GDP + H+ + Phosphate  (cytosol)
   Genes: CS_bin_22_GM000325 or CS_bin_22_GM000607 or CS_bin_22_GM000941 or (CS_bin_22_GM000684 and CS_bin_22_GM000874 and CS_bin_22_GM000941)

51. Nucleoside triphosphate pyrophosphorylase (gtp), EC 3.6.1.-, 3.6.1.8, 3.6.1.9
   GTP + H2O → GMP + H+ + Diphosphate  (cytosol)
   Genes: CS_bin_22_GM000461

52. Nucleoside triphosphate pyrophosphorylase (atp), EC 3.6.1.8, 3.6.1.9
   ATP + H2O → AMP + H+ + Diphosphate  (cytosol)
   Genes: CS_bin_22_GM000461 or CS_bin_22_GM000893

53. Ribonucleoside-diphosphate reductase (UDP), EC 1.17.4.1
   Reduced thioredoxin + UDP → DUDP + H2O + Oxidized thioredoxin  (cytosol)
   Genes: CS_bin_22_GM000461

54. Ribonucleoside triphosphate reductase  GTP, EC 1.17.4.2
   GTP + Reduced thioredoxin → DGTP + H2O + Oxidized thioredoxin  (cytosol)

55. Thymidine kinase (ATP:thymidine), EC 2.7.1.145, 2.7.1.21
   ATP + Thymidine → ADP + DTMP + H+  (cytosol)
   Genes: CS_bin_22_GM000493

56. DTMP kinase, EC 2.7.4.12, 2.7.4.13, 2.7.4.9
   ATP + DTMP ⇌ ADP + DTDP  (cytosol)

57. Nucleoside-diphosphate kinase (ATP:dTDP), EC 2.7.4.6
   ATP + DTDP ⇌ ADP + DTTP  (cytosol)
   Genes: CS_bin_22_GM001036

58. Nucleoside triphosphate pyrophosphorylase (dttp), EC 3.6.1.19, 3.6.1.9
   DTTP + H2O → DTMP + H+ + Diphosphate  (cytosol)
   Genes: CS_bin_22_GM000461

59. Uridine kinase  ATPUridine, EC 2.7.1.213, 2.7.1.48
   ATP + Uridine → ADP + H+ + UMP  (cytosol)
   Genes: CS_bin_22_GM000271 or CS_bin_22_GM000573

60. Uridine kinase (GTP:Uridine), EC 2.7.1.48
   GTP + Uridine → GDP + H+ + UMP  (cytosol)
   Genes: CS_bin_22_GM000271 or CS_bin_22_GM000573

61. CDP phosphohydrolase, EC 3.6.1.5, 3.6.1.6
   CDP + H2O → CMP + H+ + Phosphate  (cytosol)
   Genes: CS_bin_22_GM001009

62. Nucleoside-diphosphate kinase (ATP:CDP), EC 2.7.4.6
   ATP + CDP ⇌ ADP + CTP  (cytosol)
   Genes: CS_bin_22_GM001036

63. Nucleoside-triphosphatase (CTP), EC 3.6.1.15, 3.6.1.5
   CTP + H2O → CDP + H+ + Phosphate  (cytosol)
   Genes: CS_bin_22_GM000607

64. Nucleoside triphosphate pyrophosphorylase (ctp), EC 3.6.1.65, 3.6.1.8, 3.6.1.9
   CTP + H2O → CMP + H+ + Diphosphate  (cytosol)
   Genes: CS_bin_22_GM000461

65. Ribonucleoside triphosphate reductase  CTP, EC 1.17.4.2
   CTP + Reduced thioredoxin → DCTP + H2O + Oxidized thioredoxin  (cytosol)

Subsystem: Nucleotide Salvage Pathway